iJL208 with inactive CHTNDAe (jclachance/iJL208): Glycolysis/Gluconeogenesis
Organism: an organism or community that the file does not name
12 reactions and 15 genes.

reaction | equation | compartment | EC | gene rule | PMID
dihydroxyacetone kinase | ATP + Dihydroxyacetone => ADP + Dihydroxyacetone phosphate + H+ | cytosol | 2.7.1.29 | Mfl229 | -
fructose-bisphosphate aldolase | D-Fructose 1,6-bisphosphate <=> Dihydroxyacetone phosphate + Glyceraldehyde 3-phosphate | cytosol | 4.1.2.13 | Mfl644 | -
triose-phosphate isomerase | Dihydroxyacetone phosphate <=> Glyceraldehyde 3-phosphate | cytosol | 5.3.1.1 | tpiA | -
glyceraldehyde-3-phosphate dehydrogenase | Glyceraldehyde 3-phosphate + Nicotinamide adenine dinucleotide + Phosphate <=> 3-Phospho-D-glyceroyl phosphate + H+ + Nicotinamide adenine dinucleotide - reduced | cytosol | 1.2.1.12, 1.2.1.59 | Mfl578 | -
phosphoglycerate kinase | 3-Phospho-D-glycerate + ATP <=> 3-Phospho-D-glyceroyl phosphate + ADP | cytosol | 2.7.2.3 | pgk | -
glyceraldehyde-3-phosphate dehydrogenase (NADP) | Glyceraldehyde 3-phosphate + H2O + Nicotinamide adenine dinucleotide phosphate <=> 3-Phospho-D-glycerate + 2 H+ + Nicotinamide adenine dinucleotide phosphate - reduced | cytosol | - | putA | -
phosphoglycerate mutase | D-Glycerate 2-phosphate <=> 3-Phospho-D-glycerate | cytosol | 5.4.2.1, 5.4.2.11, 5.4.2.12 | Mfl502 | -
enolase | D-Glycerate 2-phosphate <=> H2O + Phosphoenolpyruvate | cytosol | 4.2.1.11 | eno | -
hexokinase (D-glucose:ATP) | ATP + D-Glucose => ADP + D-Glucose 6-phosphate + H+ | cytosol | 2.7.1.1, 2.7.1.2 | Mfl497 | -
glucose-6-phosphate isomerase | D-Glucose 6-phosphate <=> D-Fructose 6-phosphate | cytosol | 5.3.1.9 | pgi | -
phosphofructokinase | ATP + D-Fructose 6-phosphate => ADP + D-Fructose 1,6-bisphosphate + H+ | cytosol | 2.7.1.11 | pfkA | -
pyruvate dehydrogenase | Coenzyme A + Nicotinamide adenine dinucleotide + Pyruvate => Acetyl-CoA + CO2 + Nicotinamide adenine dinucleotide - reduced | cytosol | 1.2.1, 1.2.1.51, 1.2.4.1 | Mfl041 and Mfl042 and (Mfl039 and Mfl040) | -

Genes: Mfl229, eno, Mfl644, Mfl578, putA, Mfl497, Mfl041, Mfl042, Mfl039, Mfl040, pfkA, pgi, pgk, Mfl502, tpiA